One subsystem of A. niger genome-scale model (spabinger/memosys), a genome-scale metabolic model of Saccharomyces cerevisiae: 6 reactions.

reaction | equation | compartment | EC | gene rule | PMID
Pyruvate decarboxylase | Pyruvate → Acetaldehyde + CO2 | cytoplasm | 4.1.1.1 | - | -
Pyruvate decarboxylase | Pyruvate → Acetaldehyde + CO2 | cytoplasm | 4.1.1.1 | - | -
Pyruvate oxidase | H2O + Oxygen + Orthophosphate + Pyruvate → Acetyl phosphate + CO2 + Hydrogen peroxide | cytoplasm | 1.2.3.3 | - | -
Acetate kinase | Acetate + ATP → Acetyl phosphate + ADP | cytoplasm | 2.7.2.1 | - | -
Pyruvate dehydrogenase (lipoamide) | Lipoamide + Pyruvate → S-Acetyldihydrolipoamide + CO2 | mitochondrion | 1.2.4.1 | - | -
Dihydrolipoamide S-acetyltransferase and lipoamide dehydrogenase | S-Acetyldihydrolipoamide + CoA + NAD+ ⇌ Acetyl coenzyme A + Lipoamide + NADH | mitochondrion | 2.3.1.12 | - | -

Subsystem: Pyruvate metabolism